KBase model GCF_002240355.1: Tryptophan metabolism
Organism: Prauserella marina
8 reactions and 6 genes.
The model file names no subsystems; reactions are grouped by the subsystem or pathway that their identifiers have in BiGG, VMH, KEGG or MetaCyc, so a group may be only a fragment of its pathway.

1. L-Kynurenine,NADPH:oxygen oxidoreductase (3-hydroxylating) (rxn01438_c0), EC 1.14.13.9
   NADPH + O2 + H+ + L-Kynurenine → H2O + NADP + 3-Hydroxy-L-kynurenine  (cytosol)
   Genes: BAY61_RS15975
   KEGG R01960

2. 3-Hydroxy-L-kynurenine hydrolase (rxn01930_c0), EC 3.7.1.3
   H2O + 3-Hydroxy-L-kynurenine → L-Alanine + H+ + 3-Hydroxyanthranilate  (cytosol)
   Genes: BAY61_RS15980
   KEGG R02668

3. 3-Hydroxyanthranilate:oxygen 3,4-oxidoreductase (decyclizing) (rxn01927_c0), EC 1.13.11.6
   O2 + 3-Hydroxyanthranilate → H+ + 2-Amino-3-carboxymuconate semialdehyde  (cytosol)
   Genes: BAY61_RS16835
   KEGG R02665

4. rxn02989 (rxn02989_c0)
   2-Amino-3-carboxymuconate semialdehyde → H2O + Quinolinate  (cytosol)
   Genes: BAY61_RS16835
   KEGG R04293

5. L-Tryptophan decarboxy-lyase (rxn00484_c0), EC 4.1.1.105, 4.1.1.28
   L-Tryptophan + H+ → CO2 + Tryptamine  (cytosol)
   Genes: BAY61_RS27300
   KEGG R00685

6. L-tryptophan indole-lyase (deaminating; pyruvate-forming) (rxn00473_c0), EC 4.1.99.1
   H2O + L-Tryptophan → NH3 + Pyruvate + indol  (cytosol)
   Genes: BAY61_RS22985
   KEGG R00673

7. 3-(indol-3-yl)pyruvate carboxy-lyase [(2-indol-3-yl)acetaldehyde-forming] (rxn01450_c0), EC 4.1.1.43, 4.1.1.74
   H+ + Indolepyruvate → CO2 + Indoleacetaldehyde  (cytosol)
   Genes: BAY61_RS27300
   KEGG R01974

8. L-tryptophan:oxygen 2,3-oxidoreductase (decyclizing) (rxn00478_c0), EC 1.13.11.11, 1.13.11.52
   O2 + L-Tryptophan → N-Formylkynurenine  (cytosol)
   Genes: BAY61_RS24185
   KEGG R00678

Genes: BAY61_RS15980, BAY61_RS15975, BAY61_RS27300, BAY61_RS16835, BAY61_RS22985, BAY61_RS24185